One subsystem of KBase model GCF_000018105.1, a genome-scale metabolic model of Acaryochloris marina MBIC11017: 11 reactions and 17 genes.
The model file names no subsystems; reactions are grouped by the subsystem or pathway that their identifiers have in BiGG, VMH, KEGG or MetaCyc, so a group may be only a fragment of its pathway.

- Acetyl-CoA + L-Serine -> CoA + O-Acetyl-L-serine in the cytosol. acetyl-CoA:L-serine O-acetyltransferase (EC 2.3.1.30), encoded by AM1_RS25885 and AM1_RS04460 and AM1_RS04140. KEGG R00586.
- H2S + O-Acetyl-L-serine -> Acetate + L-Cysteine in the cytosol. O3-acetyl-L-serine:hydrogen-sulfide 2-amino-2-carboxyethyltransferase (EC 2.5.1.47, 2.5.1.65), encoded by (AM1_RS30070 and AM1_RS10890) or AM1_RS23050. KEGG R00897.
- H2O + S-Adenosyl-homocysteine <-> Homocysteine + Adenosine in the cytosol. S-Adenosyl-L-homocysteine hydrolase (EC 3.3.1.1), encoded by AM1_RS17860. KEGG R00192.
- Homocysteine + 5-Methyltetrahydropteroyltri-L-glutamate <-> L-Methionine + Tetrahydropteroyltri-L-glutamate in the cytosol. 5-Methyltetrahydropteroyltri-L-glutamate:L-homocysteine S-methyltransferase (EC 2.1.1.14), encoded by AM1_RS35585 and AM1_RS31015. KEGG R04405.
- H2O + ATP + L-Methionine -> Phosphate + PPi + S-Adenosyl-L-methionine + H+ in the cytosol. ATP:L-methionine S-adenosyltransferase (EC 2.5.1.6), encoded by AM1_RS25790. KEGG R00177.
- S-Adenosyl-L-methionine + H+ -> CO2 + S-Adenosylmethioninamine in the cytosol. S-adenosyl-L-methionine carboxy-lyase [(5-deoxy-5-adenosyl)(3-aminopropyl)methylsulfonium-forming] (EC 4.1.1.50), encoded by AM1_RS15970. KEGG R00178.
- Putrescine + S-Adenosylmethioninamine -> H+ + 5-Methylthioadenosine + Spermidine in the cytosol. S-Adenosylmethioninamine:putrescine 3-aminopropyltransferase (EC 2.5.1.16), encoded by AM1_RS15970 and AM1_RS07715. KEGG R01920.
- Phosphate + 5-Methylthioadenosine <-> Adenine + methylthioribose-1-phosphate in the cytosol. S-methyl-5'-thioadenosine:phosphate S-methyl-5-thio-alpha-D-ribosyl-transferase (EC 2.4.2.28), encoded by AM1_RS02705. KEGG R01402.
- methylthioribose-1-phosphate <-> methylthioribulose-1-phosphate in the cytosol. 5-Methylthio-5-deoxy-D-ribose-1-phosphate ketol-isomerase (EC 5.3.1.23), encoded by AM1_RS23480. KEGG R04420.
- H2O + L-Methionine + trdox <-> L-Methionine S-oxide + trdrd in the cytosol. L-methionine:oxidized-thioredoxin S-oxidoreductase (EC 1.8.4.13, 1.8.4.14), encoded by AM1_RS24235 and AM1_RS12690. KEGG R02025.
- Homocysteine + 5-Methyltetrahydrofolate <-> L-Methionine + Tetrahydrofolate in the cytosol. 5-Methyltetrahydrofolate:L-homocysteine S-methyltransferase (EC 2.1.1.13), encoded by AM1_RS05600. KEGG R00946.

Genes: AM1_RS25885, AM1_RS04460, AM1_RS04140, AM1_RS30070, AM1_RS10890, AM1_RS23050, AM1_RS23480, AM1_RS02705, AM1_RS35585, AM1_RS31015, AM1_RS25790, AM1_RS24235, AM1_RS12690, AM1_RS05600, AM1_RS15970, AM1_RS07715, AM1_RS17860

Subsystem: Cysteine and methionine metabolism